One subsystem of rh2_transposed_filled_constrained (YahyaFarooqi/AntiGEM), a genome-scale metabolic model of Bacillus subtilis subsp. subtilis str. 168: 17 reactions and 18 genes.
The model file names no subsystems; reactions are grouped by the subsystem or pathway that their identifiers have in BiGG, VMH, KEGG or MetaCyc, so a group may be only a fragment of its pathway.

1. D-alanine-D-alanine ligase (reversible), EC 6.3.2.4
   2 D-Alanine + ATP -> ADP + D-Alanyl-D-alanine + H+ + Phosphate  (cytosol)
   Genes: ddlA

2. UDP-N-acetylmuramoyl-L-alanyl-D-glutamyl-meso-2,6-diaminopimeloyl-D-alanyl-D-alanine synthetase, EC 6.3.2.10
   D-Alanyl-D-alanine + ATP + UDP-N-acetylmuramoyl-L-alanyl-D-gamma-glutamyl-meso-2,6-diaminopimelate -> ADP + H+ + Phosphate + UDP-N-acetylmuramoyl-L-alanyl-D-glutamyl-meso-2,6-diaminopimeloyl-D-alanyl-D-alanine  (cytosol)
   Genes: murF

3. Phospho-N-acetylmuramoyl-pentapeptide-transferase (meso-2,6-diaminopimelate), EC 2.7.8.13
   Undecaprenyl phosphate + UDP-N-acetylmuramoyl-L-alanyl-D-glutamyl-meso-2,6-diaminopimeloyl-D-alanyl-D-alanine -> Undecaprenyl-diphospho-N-acetylmuramoyl-L-alanyl-D-glutamyl-meso-2,6-diaminopimeloyl-D-alanyl-D-alanine + UMP  (cytosol)
   Genes: mraY

4. UDP-N-acetylglucosamine-N-acetylmuramyl-(pentapeptide)pyrophosphoryl-undecaprenol N-acetylglucosamine transferase, EC 2.4.1.227
   UDP-N-acetyl-D-glucosamine + Undecaprenyl-diphospho-N-acetylmuramoyl-L-alanyl-D-glutamyl-meso-2,6-diaminopimeloyl-D-alanyl-D-alanine -> H+ + Undecaprenyl-diphospho-N-acetylmuramoyl-(N-acetylglucosamine)-L-ala-D-glu-meso-2,6-diaminopimeloyl-D-ala-D-ala + UDP  (cytosol)
   Genes: murG

5. UTP-glucose-1-phosphate uridylyltransferase (irreversible), EC 2.7.7.9, 2.7.7.64
   D-Glucose 1-phosphate + H+ + UTP -> Diphosphate + UDPglucose  (cytosol)
   Genes: gtaB

6. Glutamine-fructose-6-phosphate transaminase, EC 2.6.1.16
   D-Fructose 6-phosphate + L-Glutamine -> D-Glucosamine 6-phosphate + L-Glutamate  (cytosol)
   Genes: glmS

7. Phosphoglucosamine mutase, EC 5.4.2.10
   D-Glucosamine 6-phosphate -> D-Glucosamine 1-phosphate  (cytosol)
   Genes: glmM

8. Glucosamine-1-phosphate N-acetyltransferase, EC 2.3.1.4, 2.3.1.157
   Acetyl-CoA + D-Glucosamine 1-phosphate -> N-Acetyl-D-glucosamine 1-phosphate + CoA + H+  (cytosol)
   Genes: glmU

9. UDP-N-acetylglucosamine diphosphorylase, EC 2.7.7.23
   N-Acetyl-D-glucosamine 1-phosphate + H+ + UTP -> Diphosphate + UDP-N-acetyl-D-glucosamine  (cytosol)
   Genes: glmU

10. UDP-N-acetylglucosamine 2-epimerase, EC 5.1.3.14
   UDP-N-acetyl-D-glucosamine -> UDP-N-acetyl-D-mannosamine  (cytosol)
   Genes: mnaA

11. UDP-N-acetylglucosamine 1-carboxyvinyltransferase, EC 2.5.1.7
   Phosphoenolpyruvate + UDP-N-acetyl-D-glucosamine -> Phosphate + UDP-N-acetyl-3-O-(1-carboxyvinyl)-D-glucosamine  (cytosol)
   Genes: murAA or murAB

12. UDP-N-acetylenolpyruvoylglucosamine reductase, EC 1.3.1.98
   H+ + NADPH + UDP-N-acetyl-3-O-(1-carboxyvinyl)-D-glucosamine -> NADP+ + UDP-N-acetylmuramate  (cytosol)
   Genes: murB

13. UDP-N-acetylmuramoyl-L-alanine synthetase, EC 6.3.2.8
   L-Alanine + ATP + UDP-N-acetylmuramate -> ADP + H+ + Phosphate + UDP-N-acetylmuramoyl-L-alanine  (cytosol)
   Genes: murC

14. UDP-N-acetylmuramoyl-L-alanyl-D-glutamate synthetase, EC 6.3.2.9
   ATP + D-Glutamate + UDP-N-acetylmuramoyl-L-alanine -> ADP + H+ + Phosphate + UDP-N-acetylmuramoyl-L-alanyl-D-glutamate  (cytosol)
   Genes: murD

15. UDP-N-acetylmuramoyl-L-alanyl-D-glutamyl-meso-2,6-diaminopimelate synthetase, EC 6.3.2.13
   Meso-2,6-Diaminoheptanedioate + ATP + UDP-N-acetylmuramoyl-L-alanyl-D-glutamate -> ADP + H+ + Phosphate + UDP-N-acetylmuramoyl-L-alanyl-D-gamma-glutamyl-meso-2,6-diaminopimelate  (cytosol)
   Genes: murE

16. Glutamate racemase, EC 5.1.1.3
   L-Glutamate -> D-Glutamate  (cytosol)
   Genes: murI or rcmE

17. Undecaprenyl-diphosphatase
   H2O + Undecaprenyl diphosphate -> H+ + Phosphate + Undecaprenyl phosphate  (cytosol)
   Genes: uppP

Genes: ddlA, glmU, gtaB, murI, rcmE, glmS, murE, mnaA, murG, murAA, murAB, murD, murC, murB, uppP, murF, mraY, glmM

Subsystem: Cell Envelope Biosynthesis